One subsystem of AGORA2 Escherichia coli BCE001 MS16, a genome-scale metabolic model of Escherichia coli BCE001 MS16, version 2.01: 6 reactions and 2 genes.

1. 7-alpha-hydroxysteroid dehydrogenase
   Cholate + NAD+ <-> 3alpha,12alpha-Dihydroxy-7-oxo-5beta-cholanate + H+ + NADH  (cytosol)

2. 7-alpha hydroxysteroid dehydrogenase, NAD+ dependent, cholate specific, periplasmatic
   Cholate [periplasm] + NAD+ [cytosol] <-> 3alpha,12alpha-Dihydroxy-7-oxo-5beta-cholanate [periplasm] + H+ [cytosol] + NADH [cytosol]

3. 7-alpha hydroxysteroid dehydrogenase, NAD+ dependent, chenodeoxycholate specific, periplasmatic
   chenodeoxycholate [periplasm] + NAD+ [cytosol] <-> 7-Dehydrochenodeoxycholate [periplasm] + H+ [cytosol] + NADH [cytosol]

4. Glycodeoxycholate hydrolysis by bile salt hydrolase (EC 3.5.1.24), periplasmatic
   Glycodeoxycholic Acid + H2O -> deoxycholic acid + Glycine + H+  (periplasm)

5. rxn03289
   3alpha,7alpha,12alpha,24-Tetrahydroxy-5beta-cholestanoyl-CoA + NAD+ <-> 3alpha,7alpha,12alpha-trihydroxy-24-oxo-5beta-cholestan-26-oyl-CoA(4-) + H+ + NADH  (cytosol)
   Genes: ECBCE001MS16_RS21515 or ECBCE001MS16_RS12290

6. Taurodeoxycholate hydrolysis by bile salt hydrolase (EC 3.5.1.24), periplasmatic
   H2O + Taurodeoxycholic acid -> deoxycholic acid + Taurine  (periplasm)

Genes: ECBCE001MS16_RS21515, ECBCE001MS16_RS12290

Subsystem: Bile acid metabolism